A KEGG organism pathway
Organism: Acinetobacter sp. ASP199 (Prokaryotes > Bacteria > other Gammaproteobacteria > Acinetobacter)
Derived from the reference map by orthology, which does not show that the pathway is active here.
Only part of this genome's gene assignments is listed here.

Reactions:
* 5-Aminolevulinate => Porphobilinogen. 2 5-Aminolevulinate <=> Porphobilinogen + 2 H2O (R00036, EC 4.2.1.24). Catalysed by porphobilinogen synthase: hemB (IHE35_03380).
* Porphobilinogen => Hydroxymethylbilane. 4 Porphobilinogen + H2O <=> Hydroxymethylbilane + 4 Ammonia (R00084, EC 2.5.1.61). Catalysed by hydroxymethylbilane synthase: hemC (IHE35_01145).
* Coproporphyrinogen III => Protoporphyrinogen IX. Coproporphyrinogen III + Oxygen <=> Protoporphyrinogen IX + 2 CO2 + 2 H2O (R03220, EC 1.3.3.3). Catalysed by coproporphyrinogen III oxidase: hemF (IHE35_12845).
* Fe2+ => Fe3+. Oxygen + 4 Fe2+ + 4 H+ <=> 4 Fe3+ + 2 H2O (R00078, EC 1.16.3.1). Catalysed by bacterioferritin: bfr (IHE35_03075), bfr (IHE35_13125).

The pathway described above: Porphyrin metabolism - Acinetobacter sp. ASP199
KEGG pathway acaq00860
Class: Metabolism > Metabolism of cofactors and vitamins

Porphyrins are a group of chemical compounds with the backbone ring structure consisting of four linked pyrrole units. Metal complexes of porphyrins, as well as those of corrinoids with the one-carbon shorter ring structure, play important biological roles. They include iron-containing heme, magnesium-containing chlorophyll, nickel-containing coenzyme F430 and cobalt-containing cobamide (such as vitamin B12 coenzyme) as shown in this map.
